One subsystem of AGORA2 Acinetobacter baumannii AB 2007 16 25 01 7, a genome-scale metabolic model of Acinetobacter baumannii AB 2007 16 25 01 7, version 2.01: 6 reactions and 2 genes.

reaction | equation | compartment | EC | gene rule | PMID
Chloramphenicol Microbiota nitroreduction | Chloramphenicol + H+ + NADPH <=> H2O + NADP+ + Nitrosochloramphenicol | cytosol | - | 1221253.3.3474.peg or 1221253.3.574.peg | -
Cytochrome Cbb3 oxidase (Ubiquinol), periplasmatic | 4 H+ [cytosol] + 0.5 O2 [cytosol] + Ubiquinol-8 [cytosol] => H2O [cytosol] + 4 H+ [periplasm] + Ubiquinone-8 [cytosol] | several | - | - | -
Clonazepam Microbiota nitroreduction | Clonazepam + 3 H+ + 3 NADPH <=> 7-Aminoclonazepam + 2 H2O + 3 NADP+ | cytosol | - | 1221253.3.3474.peg or 1221253.3.574.peg | -
H+/K+ Gastric/Non-Gastric P-ATPase And ABC ATPase, periplasmatic | ATP [cytosol] + H2O [cytosol] + potassium [periplasm] => ADP [cytosol] + H+ [periplasm] + potassium [cytosol] + phosphate [cytosol] | several | 3.6.3.10, 3.6.3.12 | - | -
Nitrazepam Microbiota nitroreduction | 3 H+ + 3 NADPH + Nitrazepam, Benzalin, Neozepam <=> 7-Amino Nitrozepam + 2 H2O + 3 NADP+ | cytosol | - | 1221253.3.3474.peg or 1221253.3.574.peg | -
NAD(P) transhydrogenase, periplasmatic | 2 H+ [periplasm] + NADH [cytosol] + NADP+ [cytosol] => 2 H+ [cytosol] + NAD+ [cytosol] + NADPH [cytosol] | several | 1.6.1.1 | - | -

Genes: 1221253.3.3474.peg, 1221253.3.574.peg

Subsystem: Drug metabolism